peptido-conjugates in tissue regeneration biosynthesis in an organism or community that the file does not name
Subsystem of Mada106 (Talon-Jost/SynCom), a genome-scale metabolic model of an organism or community that the file does not name. It holds 12 reactions and 1 gene.

1. glutathione gamma-glutamylaminopeptidase, EC 3.4.19.13
   H2O + GSH => L-Glutamate + Cys-Gly  (cytosol)
   Genes: gnl_DSMZ_unitig_0_quiver_consensus_2013021_2011477

2. leukotriene-C4 hydrolase, EC 2.3.2.2
   H2O + Leukotriene C4 <=> L-Glutamate + LTD4  (cytosol)
   Genes: gnl_DSMZ_unitig_0_quiver_consensus_2013021_2011477

3. (5-Glutamyl)-peptide:amino-acid 5-glutamyltransferase, EC 2.3.2.2
   L-Glutamate + L-3-Cyanoalanine <=> H2O + gamma-Glutamyl-beta-cyanoalanine  (cytosol)
   Genes: gnl_DSMZ_unitig_0_quiver_consensus_2013021_2011477

4. gamma-glutamyltranspeptidase family protein, EC 2.3.2.2
   H+ + L-Glutamate + L-3-Cyanoalanine => H2O + CO2 + gamma-Glutamyl-3-aminopropiononitrile  (cytosol)
   Genes: gnl_DSMZ_unitig_0_quiver_consensus_2013021_2011477

5. gamma-Glutamyl-beta-aminopropiononitrile amidohydrolase, EC 2.3.2.2
   L-Glutamate + 3-Aminopropiononitrile <=> H2O + gamma-Glutamyl-3-aminopropiononitrile  (cytosol)
   Genes: gnl_DSMZ_unitig_0_quiver_consensus_2013021_2011477

6. (5-Glutamyl)-peptide:amino-acid 5-glutamyltransferase, EC 2.3.2.2
   Leukotriene C4 + Amino acid <=> LTD4 + 5-L-Glutamyl amino acid  (cytosol)
   Genes: gnl_DSMZ_unitig_0_quiver_consensus_2013021_2011477

7. (5-L-glutamyl)-peptide:amino-acid 5-glutamyltransferase, EC 2.3.2.2
   H+ + (5-L-Glutamyl)-peptide + Amino acid <=> Peptide + 5-L-Glutamyl amino acid  (cytosol)
   Genes: gnl_DSMZ_unitig_0_quiver_consensus_2013021_2011477

8. (5-L-glutamyl)-peptide:taurine 5-glutamyltransferase, EC 2.3.2.2
   H+ + Taurine + (5-L-Glutamyl)-peptide <=> 5-Glutamyl-taurine + Peptide  (cytosol)
   Genes: gnl_DSMZ_unitig_0_quiver_consensus_2013021_2011477

9. (5-L-glutamyl)-peptide:Se-Methylselenocysteine 5-glutamyltransferase, EC 2.3.2.2
   H+ + (5-L-Glutamyl)-peptide + Se-Methylselenocysteine <=> Peptide + 5-L-Glutamyl-Se-methylselenocysteine  (cytosol)
   Genes: gnl_DSMZ_unitig_0_quiver_consensus_2013021_2011477

10. glutathione:L-amino-acid 5-glutamyltransferase, EC 2.3.2.2
   GSH + L-Amino acid <=> Cys-Gly + (5-L-Glutamyl)-L-amino acid  (cytosol)
   Genes: gnl_DSMZ_unitig_0_quiver_consensus_2013021_2011477

11. gamma-glutamyltranspeptidase family protein, EC 2.3.2.2
   H2O + R-S-Glutathione => L-Glutamate + R-S-Alanylglycine  (cytosol)
   Genes: gnl_DSMZ_unitig_0_quiver_consensus_2013021_2011477

12. (5-Glutamyl)-peptide:amino-acid 5-glutamyltransferase, EC 2.3.2.2
   H2O + H+ + R-S-Glutathione => L-Glutamate + R-S-Cysteinylglycine  (cytosol)
   Genes: gnl_DSMZ_unitig_0_quiver_consensus_2013021_2011477